One subsystem of Latilactobacillus_curvatus_ELA214388_testmultiplegenomes (TheMEMOLab/SalmonMicrobialGenomeAtlas_SMGA), a genome-scale metabolic model of Latilactobacillus curvatus: 7 reactions and 5 genes.
The model file names no subsystems; reactions are grouped by the subsystem or pathway that their identifiers have in BiGG, VMH, KEGG or MetaCyc, so a group may be only a fragment of its pathway.

- ATP + NAD+ <=> ADP + H+ + NADP+ in the cytosol. ATP NAD plus 2 phosphotransferase (EC 2.7.1.23), encoded by Latilactobacillus_curvatus_ELA214388__testmultiplegenomes.RAST.CDS.160.
- ATP + NMN => Diphosphate + NAD+ in the cytosol. ATP nicotinamide nucleotide adenylyltransferase (EC 2.7.7.1, 2.7.7.18), encoded by Latilactobacillus_curvatus_ELA214388__testmultiplegenomes.RAST.CDS.211.
- H2O + Nicotinamide => Ammonium + Nicotinate in the cytosol. Nicotinamide amidohydrolase (EC 3.5.1.19, 3.5.1.4), encoded by Latilactobacillus_curvatus_ELA214388__testmultiplegenomes.RAST.CDS.1875.
- Diphosphate + Nicotinate D-ribonucleotide <=> 5-Phospho-alpha-D-ribose 1-diphosphate + Nicotinate in the cytosol. Nicotinate D ribonucleotide diphosphate phosphoribosyltransferase (EC 2.4.2.11), encoded by Latilactobacillus_curvatus_ELA214388__testmultiplegenomes.RAST.CDS.31.
- ATP + H2O + 5-Phospho-alpha-D-ribose 1-diphosphate + Nicotinate => ADP + Phosphate + H+ + Diphosphate + Nicotinate D-ribonucleotide in the cytosol. nicotinic acid mononucleotide pyrophosphorylase (EC 2.4.2.11, 6.3.4.21), encoded by Latilactobacillus_curvatus_ELA214388__testmultiplegenomes.RAST.CDS.31.
- ATP + Nicotinate D-ribonucleotide <=> Diphosphate + Deamino-NAD+ in the cytosol. ATP nicotinamide nucleotide adenylyltransferase (EC 2.7.7.1, 2.7.7.18), encoded by Latilactobacillus_curvatus_ELA214388__testmultiplegenomes.RAST.CDS.211.
- ATP + Ammonium + Deamino-NAD+ => 2 H+ + Diphosphate + NAD+ + AMP in the cytosol. deamido NAD plus ammonia ligase AMP forming (EC 6.3.1.5, 6.3.5.1), encoded by Latilactobacillus_curvatus_ELA214388__testmultiplegenomes.RAST.CDS.32.

Subsystem: Nicotinate and nicotinamide metabolism